blankName (bioengtaltech/eciYali5-GEM): genome-scale metabolic model of Yarrowia lipolytica CLIB122
File eciYali5-GEM.xml in the GitHub repository bioengtaltech/eciYali5-GEM.
This file was generated using the exportModel function in RAVEN Toolbox 2 and OutputSBML in libSBML

The model has 3968 reactions, 2582 metabolites and 905 genes. Metabolites by compartment: cytoplasm 1474, mitochondrion 283, extracellular 160, peroxisome 125, endoplasmic reticulum membrane 110, endoplasmic reticulum 87, lipid particle 86, Golgi 61, cell envelope 53, mitochondrial membrane 47, nucleus 45, vacuole 18, vacuolar membrane 17, Golgi membrane 16.

Subsystems (reactions, genes):
- Reactions with no subsystem: 997, 894
- Transport, extracellular: 246, 0
- Transport, mitochondrion: 157, 0
- Exchange: 151, 1
- Purine metabolism: 134, 55
- Fatty acid degradation: 127, 18
- Transport, ER membrane: 108, 0
- Pyrimidine metabolism: 103, 28
- Sphingolipid metabolism: 89, 11
- Alkane metabolism: 89, 13
- Transport, ER to Golgi: 80, 0
- Inositol phosphate metabolism: 78, 26
- Transport, peroxisome: 74, 0
- Glycerophospholipid metabolism: 67, 28
- Transport, nucleus: 60, 0
- Transport, lipid particle: 56, 0
- Terpenoid backbone biosynthesis: 55, 9
- Steroid biosynthesis: 54, 18
- Transport, ER membrane to lipid particle: 48, 0
- Fatty acid metabolism: 44, 13
- Arginine and proline metabolism: 43, 25
- Glycolysis/Gluconeogenesis: 42, 27
- Transport, envelope: 42, 0
- Fatty acid elongation: 41, 6
- Glycerolipid metabolism: 40, 27
- Transport, ER: 40, 0
- Glycine, serine and threonine metabolism: 39, 23
- Phenylalanine, tyrosine and tryptophan biosynthesis: 38, 17
- Valine, leucine and isoleucine biosynthesis: 31, 13
- Glyoxylate and dicarboxylate metabolism: 31, 17
- One carbon pool by folate: 29, 10
- Aminoacyl-tRNA biosynthesis: 29, 26
- Cysteine and methionine metabolism: 28, 20
- Nicotinate and nicotinamide metabolism: 28, 15
- Citrate cycle (TCA cycle): 27, 22
- Fatty acid biosynthesis: 25, 9
- Transport, vacuole: 24, 3
- Pentose and glucuronate interconversions: 23, 14
- Amino sugar and nucleotide sugar metabolism: 22, 16
- Alanine, aspartate and glutamate metabolism: 22, 10
- Transport, ER membrane to cell envelope: 22, 0
- Pyruvate metabolism: 20, 15
- Model specific: 20, 0
- Starch and sucrose metabolism: 19, 21
- Pentose phosphate pathway: 18, 11
- Lysine biosynthesis: 18, 10
- Transport, mitochondrial membrane: 18, 0
- Folate biosynthesis: 17, 9
- Glutathione metabolism: 17, 10
- Glycosylphosphatidylinositol (GPI)-anchor biosynthesis: 16, 9
- Fructose and mannose metabolism: 16, 10
- Transport, vacuolar membrane: 14, 0
- Transport, ER membrane to vacuolar membrane: 14, 0
- Methane metabolism: 14, 12
- Porphyrin and chlorophyll metabolism: 13, 14
- Oxidative phosphorylation: 13, 41
- Tryptophan metabolism: 12, 8
- Pantothenate and CoA biosynthesis: 12, 10
- Transport, Golgi membrane: 12, 0
- Transport, mitochondrion to mitochondrial membrane: 12, 0
- Arachidonic acid metabolism: 12, 1
- Riboflavin metabolism: 11, 9
- Ubiquinone and other terpenoid-quinone biosynthesis: 11, 10
- Transport, Golgi: 10, 0
- N-Glycan biosynthesis: 10, 10
- Histidine metabolism: 10, 8
- Galactose metabolism: 9, 5
- Thiamine metabolism: 9, 4
- Transport, ER membrane to Golgi membrane: 9, 0
- Transport, ER membrane to mitochondrial membrane: 8, 0
- Sulfur metabolism: 7, 8
- Vitamin B6 metabolism: 7, 3
- Transport, ER to ER membrane: 7, 0
- Propanoate metabolism: 6, 5
- Biotin metabolism: 6, 3
- Valine, leucine and isoleucine degradation: 6, 6
- Nitrogen metabolism: 5, 0
- beta-Alanine metabolism: 5, 5
- Synthesis and degradation of ketone bodies: 5, 3
- Exchange and demand reactions: 5, 0
- ATPase: 4, 14
- Thioredoxin: 4, 5
- Lysine degradation: 4, 3
- Butanoate metabolism: 3, 3
- Phenylalanine metabolism: 3, 3
- Fatty acid desaturation: 2, 1
- Transport, ER membrane to nucleus: 2, 0
- C5-branched dibasic acid metabolism: 2, 2
- Carbon metabolism: 2, 1
- Taurine and hypotaurine metabolism: 1, 1
- Polyprenyl biosynthesis: 1, 1
- Transport, golgi: 1, 0
- Maintenance: 1, 1
- Diphtamide biosynthesis: 1, 1
- Cysteine and methionine metabolism, one carbon pool by folate: 1, 1

Biomass reaction biomass pseudoreaction: 24.3031 ATP + protein + lipids + carbohydrate + DNA + RNA + ion + 24.3031 H2O => 24.3031 H+_p+1 + biomass + 24.3031 ADP + 24.3031 phosphate